One subsystem of AGORA2 Cutibacterium acnes HL082PA1, a genome-scale metabolic model of Cutibacterium acnes HL082PA1, version 2.01: 17 reactions and 26 genes.

reaction | equation | compartment | EC | gene rule | PMID
aspartate kinase, irreversible | L-aspartate + ATP => 4-Phospho-L-aspartate + ADP | cytosol | - | 765120.3.158.peg | -
aspartate-semialdehyde dehydrogenase | L-Aspartate 4-semialdehyde + Nicotinamide adenine dinucleotide phosphate + hydrogenphosphate <=> 4-Phospho-L-aspartate + proton + Nicotinamide adenine dinucleotide phosphate - reduced | cytosol | 1.2.1.11 | 765120.3.444_2.peg | -
choline dehydrogenase | Choline + Nicotinamide adenine dinucleotide => betaine aldehyde + proton + Nicotinamide adenine dinucleotide - reduced | cytosol | 1.1.1.-, 1.1.1.1 | HMPREF9618_RS07730 or HMPREF9618_RS10200 or HMPREF9618_RS02450 or HMPREF9618_RS10950 or WP_002515577.1 or WP_002520084.1 | -
homoserine dehydrogenase (NADH) | L-homoserine + Nicotinamide adenine dinucleotide <=> L-Aspartate 4-semialdehyde + proton + Nicotinamide adenine dinucleotide - reduced | cytosol | 1.1.1.3 | 765120.3.1730.peg | -
homoserine dehydrogenase (NADPH) | L-homoserine + Nicotinamide adenine dinucleotide phosphate <=> L-Aspartate 4-semialdehyde + proton + Nicotinamide adenine dinucleotide phosphate - reduced | cytosol | 1.1.1.3 | 765120.3.1730.peg | -
homoserine kinase | ATP + L-homoserine => ADP + proton + O-phosphonato-L-homoserine(2-) | cytosol | 2.7.1.39 | 765120.3.1732_6.peg | -
Threonine Synthase | Water + O-phosphonato-L-homoserine(2-) => hydrogenphosphate + L-threonine | cytosol | 4.2.3.1 | 765120.3.1731.peg | -
L-threonine dehydrogenase | Nicotinamide adenine dinucleotide + L-threonine => L-2-amino-3-oxobutanoic acid + proton + Nicotinamide adenine dinucleotide - reduced | cytosol | 1.1.1.103 | 765120.3.365.peg | -
glycine C-acetyltransferase | Acetyl-CoA + Glycine <=> L-2-amino-3-oxobutanoic acid + Coenzyme A | cytosol | 2.3.1.29 | 765120.3.364_4.peg | -
O-carbamoyl-L-serine ammonia-lyase (decarboxylating; pyruvate-forming) | Water + proton + O-Carbamoyl-L-serine <=> Carbon dioxide + 2 Ammonium + Pyruvate | cytosol | - | WP_075260749.1 | -
3-Phospho-D-glycerateNAD+ 2-oxidoreductase | 3-Phospho-D-glycerate + Nicotinamide adenine dinucleotide <=> 3-phosphonatooxypyruvate(3-) + proton + Nicotinamide adenine dinucleotide - reduced | cytosol | 1.1.1.95 | 765120.3.1714.peg or 765120.3.906.peg | -
Phosphoserine Transaminase | 3-phosphonatooxypyruvate(3-) + L-glutamate => 2-Oxoglutarate + O-Phospho-L-serine | cytosol | 2.6.1.52 | 765120.3.272_2.peg | -
Phosphoserine Phosphatase (L-Serine) | Water + O-Phospho-L-serine => hydrogenphosphate + L-serine | cytosol | 3.1.3.3 | 765120.3.66_4.peg | -
Glycine Hydroxymethyltransferase, Reversible | L-serine + 5,6,7,8-Tetrahydrofolate <=> Glycine + Water + 5,10-Methylenetetrahydrofolate | cytosol | 2.1.2.1 | 765120.3.395.peg | -
glycine-cleavage complex | Glycine + proton + Lipoylprotein => S-Aminomethyldihydrolipoylprotein + Carbon dioxide | cytosol | 1.4.4.2 | HMPREF9618_RS00920 | -
glycine cleavage complex | S-Aminomethyldihydrolipoylprotein + 5,6,7,8-Tetrahydrofolate => Dihydrolipolprotein + 5,10-Methylenetetrahydrofolate + Ammonium | cytosol | 2.1.2.10 | ((HMPREF9618_RS02500 or HMPREF9618_RS00925) and HMPREF9618_RS00930) or (WP_002515979.1 or HMPREF9618_RS05370) | -
glycine-cleavage complex | Dihydrolipolprotein + Nicotinamide adenine dinucleotide => proton + Lipoylprotein + Nicotinamide adenine dinucleotide - reduced | cytosol | 1.8.1.4 | HMPREF9618_RS05490 or ((HMPREF9618_RS02500 or HMPREF9618_RS00925) and HMPREF9618_RS00920) or ((HMPREF9618_RS02500 or HMPREF9618_RS00925) and unknown genes | -

Genes: 765120.3.444_2.peg, 765120.3.158.peg, HMPREF9618_RS07730, HMPREF9618_RS10200, HMPREF9618_RS02450, HMPREF9618_RS10950, WP_002515577.1, WP_002520084.1, HMPREF9618_RS00920, HMPREF9618_RS02500, HMPREF9618_RS00925, HMPREF9618_RS00930, WP_002515979.1, HMPREF9618_RS05370, HMPREF9618_RS05490, 765120.3.395.peg, 765120.3.364_4.peg, 765120.3.1730.peg, 765120.3.1732_6.peg, WP_075260749.1, 765120.3.1714.peg, 765120.3.906.peg, 765120.3.272_2.peg, 765120.3.66_4.peg, 765120.3.365.peg, 765120.3.1731.peg

Subsystem: Glycine, serine, alanine, and threonine metabolism